Aliivibrio_sp_A10_bc56_testmultiplegenomes (TheMEMOLab/SalmonMicrobialGenomeAtlas_SMGA): Reactions with no subsystem (part 2 of 3)
Organism: an organism or community that the file does not name
316 reactions and 246 genes.

- H2O + alaasp <-> L-Alanine + L-Aspartate in the cytosol. RXN0 6975c (EC 3.4.13.18), encoded by Aliivibrio_sp._A10_bc56__testmultiplegenomes.RAST.CDS.467 or Aliivibrio_sp._A10_bc56__testmultiplegenomes.RAST.CDS.2678 or Aliivibrio_sp._A10_bc56__testmultiplegenomes.RAST.CDS.2419 or (Aliivibrio_sp._A10_bc56__testmultiplegenomes.RAST.CDS.645 or Aliivibrio_sp._A10_bc56__testmultiplegenomes.RAST.CDS.312) or Aliivibrio_sp._A10_bc56__testmultiplegenomes.RAST.CDS.2678 or Aliivibrio_sp._A10_bc56__testmultiplegenomes.RAST.CDS.1684.
- H2O + H+ + metala <-> L-Methionine + L-Alanine in the cytosol. methionyl aminopeptidase, encoded by Aliivibrio_sp._A10_bc56__testmultiplegenomes.RAST.CDS.467 or Aliivibrio_sp._A10_bc56__testmultiplegenomes.RAST.CDS.2678 or Aliivibrio_sp._A10_bc56__testmultiplegenomes.RAST.CDS.2419 or (Aliivibrio_sp._A10_bc56__testmultiplegenomes.RAST.CDS.645 or Aliivibrio_sp._A10_bc56__testmultiplegenomes.RAST.CDS.312) or Aliivibrio_sp._A10_bc56__testmultiplegenomes.RAST.CDS.2678 or Aliivibrio_sp._A10_bc56__testmultiplegenomes.RAST.CDS.1684.
- H2O + alagln <-> L-Glutamine + L-Alanine in the cytosol. RXN0 6976c (EC 3.4.13.18), encoded by Aliivibrio_sp._A10_bc56__testmultiplegenomes.RAST.CDS.467 or Aliivibrio_sp._A10_bc56__testmultiplegenomes.RAST.CDS.2678 or Aliivibrio_sp._A10_bc56__testmultiplegenomes.RAST.CDS.2419 or (Aliivibrio_sp._A10_bc56__testmultiplegenomes.RAST.CDS.312 or Aliivibrio_sp._A10_bc56__testmultiplegenomes.RAST.CDS.645) or Aliivibrio_sp._A10_bc56__testmultiplegenomes.RAST.CDS.2678 or Aliivibrio_sp._A10_bc56__testmultiplegenomes.RAST.CDS.1684.
- H2O + L-alanylglycine <-> L-Alanine + Glycine in the cytosol. RXN0 6977c (EC 3.4.13.18), encoded by Aliivibrio_sp._A10_bc56__testmultiplegenomes.RAST.CDS.467 or Aliivibrio_sp._A10_bc56__testmultiplegenomes.RAST.CDS.2678 or Aliivibrio_sp._A10_bc56__testmultiplegenomes.RAST.CDS.2419 or (Aliivibrio_sp._A10_bc56__testmultiplegenomes.RAST.CDS.312 or Aliivibrio_sp._A10_bc56__testmultiplegenomes.RAST.CDS.645) or Aliivibrio_sp._A10_bc56__testmultiplegenomes.RAST.CDS.2678 or Aliivibrio_sp._A10_bc56__testmultiplegenomes.RAST.CDS.1684.
- H2O + L alaninylhistidine <-> L-Alanine + L-Histidine in the cytosol. RXN0 6978c (EC 3.4.13.18), encoded by Aliivibrio_sp._A10_bc56__testmultiplegenomes.RAST.CDS.467 or Aliivibrio_sp._A10_bc56__testmultiplegenomes.RAST.CDS.2678 or Aliivibrio_sp._A10_bc56__testmultiplegenomes.RAST.CDS.2419 or (Aliivibrio_sp._A10_bc56__testmultiplegenomes.RAST.CDS.312 or Aliivibrio_sp._A10_bc56__testmultiplegenomes.RAST.CDS.645) or Aliivibrio_sp._A10_bc56__testmultiplegenomes.RAST.CDS.2678 or Aliivibrio_sp._A10_bc56__testmultiplegenomes.RAST.CDS.1684.
- H2O + L alaninylthreonine <-> L-Alanine + L-Threonine in the cytosol. methionyl aminopeptidase, encoded by Aliivibrio_sp._A10_bc56__testmultiplegenomes.RAST.CDS.467 or Aliivibrio_sp._A10_bc56__testmultiplegenomes.RAST.CDS.2678 or Aliivibrio_sp._A10_bc56__testmultiplegenomes.RAST.CDS.2419 or (Aliivibrio_sp._A10_bc56__testmultiplegenomes.RAST.CDS.312 or Aliivibrio_sp._A10_bc56__testmultiplegenomes.RAST.CDS.645) or Aliivibrio_sp._A10_bc56__testmultiplegenomes.RAST.CDS.2678 or Aliivibrio_sp._A10_bc56__testmultiplegenomes.RAST.CDS.1684.
- H2O + L Glycinylmethionine <-> L-Methionine + Glycine in the cytosol. RXN0 6974c (EC 3.4.13.18), encoded by Aliivibrio_sp._A10_bc56__testmultiplegenomes.RAST.CDS.467 or Aliivibrio_sp._A10_bc56__testmultiplegenomes.RAST.CDS.2678 or Aliivibrio_sp._A10_bc56__testmultiplegenomes.RAST.CDS.2419 or (Aliivibrio_sp._A10_bc56__testmultiplegenomes.RAST.CDS.312 or Aliivibrio_sp._A10_bc56__testmultiplegenomes.RAST.CDS.645) or Aliivibrio_sp._A10_bc56__testmultiplegenomes.RAST.CDS.2678 or Aliivibrio_sp._A10_bc56__testmultiplegenomes.RAST.CDS.1684.
- H2O + glyasp <-> L-Aspartate + Glycine in the cytosol. RXN0 6987c (EC 3.4.13.18), encoded by Aliivibrio_sp._A10_bc56__testmultiplegenomes.RAST.CDS.467 or Aliivibrio_sp._A10_bc56__testmultiplegenomes.RAST.CDS.2678 or Aliivibrio_sp._A10_bc56__testmultiplegenomes.RAST.CDS.2419 or (Aliivibrio_sp._A10_bc56__testmultiplegenomes.RAST.CDS.312 or Aliivibrio_sp._A10_bc56__testmultiplegenomes.RAST.CDS.645) or Aliivibrio_sp._A10_bc56__testmultiplegenomes.RAST.CDS.2678 or Aliivibrio_sp._A10_bc56__testmultiplegenomes.RAST.CDS.1684.
- H2O + glyasn <-> Glycine + L-Asparagine in the cytosol. methionyl aminopeptidase, encoded by Aliivibrio_sp._A10_bc56__testmultiplegenomes.RAST.CDS.467 or Aliivibrio_sp._A10_bc56__testmultiplegenomes.RAST.CDS.2678 or Aliivibrio_sp._A10_bc56__testmultiplegenomes.RAST.CDS.2419 or (Aliivibrio_sp._A10_bc56__testmultiplegenomes.RAST.CDS.312 or Aliivibrio_sp._A10_bc56__testmultiplegenomes.RAST.CDS.645) or Aliivibrio_sp._A10_bc56__testmultiplegenomes.RAST.CDS.2678 or Aliivibrio_sp._A10_bc56__testmultiplegenomes.RAST.CDS.1684.
- H2O + L glycinylglutamine <-> L-Glutamine + Glycine in the cytosol. RXN0 6983c (EC 3.4.13.18), encoded by Aliivibrio_sp._A10_bc56__testmultiplegenomes.RAST.CDS.467 or Aliivibrio_sp._A10_bc56__testmultiplegenomes.RAST.CDS.2678 or Aliivibrio_sp._A10_bc56__testmultiplegenomes.RAST.CDS.2419 or (Aliivibrio_sp._A10_bc56__testmultiplegenomes.RAST.CDS.645 or Aliivibrio_sp._A10_bc56__testmultiplegenomes.RAST.CDS.312) or Aliivibrio_sp._A10_bc56__testmultiplegenomes.RAST.CDS.2678 or Aliivibrio_sp._A10_bc56__testmultiplegenomes.RAST.CDS.1684.
- H2O + Glycylleucine <-> Glycine + L-Leucine in the cytosol. Gly Leu aminopeptidase (EC 3.4.11.2), encoded by Aliivibrio_sp._A10_bc56__testmultiplegenomes.RAST.CDS.467 or Aliivibrio_sp._A10_bc56__testmultiplegenomes.RAST.CDS.2678 or Aliivibrio_sp._A10_bc56__testmultiplegenomes.RAST.CDS.2419 or (Aliivibrio_sp._A10_bc56__testmultiplegenomes.RAST.CDS.645 or Aliivibrio_sp._A10_bc56__testmultiplegenomes.RAST.CDS.312) or Aliivibrio_sp._A10_bc56__testmultiplegenomes.RAST.CDS.2678 or Aliivibrio_sp._A10_bc56__testmultiplegenomes.RAST.CDS.1684.
- H2O + Glycylphenylalanine <-> Glycine + L-Phenylalanine in the cytosol. Gly Phe aminopeptidase (EC 3.4.11.2), encoded by Aliivibrio_sp._A10_bc56__testmultiplegenomes.RAST.CDS.467 or Aliivibrio_sp._A10_bc56__testmultiplegenomes.RAST.CDS.2678 or Aliivibrio_sp._A10_bc56__testmultiplegenomes.RAST.CDS.2419 or (Aliivibrio_sp._A10_bc56__testmultiplegenomes.RAST.CDS.645 or Aliivibrio_sp._A10_bc56__testmultiplegenomes.RAST.CDS.312) or Aliivibrio_sp._A10_bc56__testmultiplegenomes.RAST.CDS.2678 or Aliivibrio_sp._A10_bc56__testmultiplegenomes.RAST.CDS.1684.
- H2O + glytyr <-> Glycine + L-Tyrosine in the cytosol. Gly Try aminopeptidase (EC 3.4.11.2), encoded by Aliivibrio_sp._A10_bc56__testmultiplegenomes.RAST.CDS.467 or Aliivibrio_sp._A10_bc56__testmultiplegenomes.RAST.CDS.2678 or Aliivibrio_sp._A10_bc56__testmultiplegenomes.RAST.CDS.2419 or (Aliivibrio_sp._A10_bc56__testmultiplegenomes.RAST.CDS.645 or Aliivibrio_sp._A10_bc56__testmultiplegenomes.RAST.CDS.312) or Aliivibrio_sp._A10_bc56__testmultiplegenomes.RAST.CDS.2678 or Aliivibrio_sp._A10_bc56__testmultiplegenomes.RAST.CDS.1684.
- H2O + L-Methionine + Oxidized thioredoxin <-> Reduced thioredoxin + L-methionine-R-sulfoxide in the cytosol. L methionine thioredoxin disulfide S oxidoreductase L methionine R S oxide forming (EC 1.8.4.14), encoded by Aliivibrio_sp._A10_bc56__testmultiplegenomes.RAST.CDS.2415.
- Adenosine 5'-phosphosulfate + Reduced thioredoxin -> H+ + AMP + Sulfite + Oxidized thioredoxin in the cytosol. AMP sulfite thioredoxin disulfide oxidoreductaseadenosine 5 phosphosulfate forming (EC 1.8.4.10), encoded by Aliivibrio_sp._A10_bc56__testmultiplegenomes.RAST.CDS.1388.
- H2O + Oxidized thioredoxin + peptmet_L <-> Reduced thioredoxin + peptmetox_L in the cytosol. peptide methionine thioredoxin disulfide S oxidoreductase (EC 1.8.4.12), encoded by Aliivibrio_sp._A10_bc56__testmultiplegenomes.RAST.CDS.4076 or Aliivibrio_sp._A10_bc56__testmultiplegenomes.RAST.CDS.2000.
- O-Acetyl-L-serine + Thiosulfate + Reduced thioredoxin -> H+ + Acetate + Sulfite + L-Cysteine + Oxidized thioredoxin in the cytosol. O3 acetyl L serine thiosulfate 2 amino 2 carboxyethyltransferase reducing L cysteine forming (EC 2.5.1.47, 2.5.1.49), encoded by Aliivibrio_sp._A10_bc56__testmultiplegenomes.RAST.CDS.398.
- Reduced thioredoxin + L-Methionine Sulfoxide <-> H2O + L-Methionine + Oxidized thioredoxin in the cytosol. L methionine S oxide reductase (EC 1.8.4.5), encoded by Aliivibrio_sp._A10_bc56__testmultiplegenomes.RAST.CDS.3875.
- Hydrogen peroxide + Reduced thioredoxin -> 2 H2O + Oxidized thioredoxin in the cytosol. hydrogen peroxide reductase thioredoxin (EC 1.11.1.-), encoded by Aliivibrio_sp._A10_bc56__testmultiplegenomes.RAST.CDS.424.
- 3 Fumarate + Protoporphyrinogen IX <-> Protoporphyrin + 3 Succinate in the cytosol. protoporphyrinogen oxidase anaerobic (EC 1.3.3.4), encoded by Aliivibrio_sp._A10_bc56__testmultiplegenomes.RAST.CDS.1099.
- H2O + Glycerophosphoserine <-> H+ + L-Serine + Glycerol 3-phosphate in the cytosol. Glycerophosphodiester phosphodiesterase Glycerophosphoserine (EC 3.1.4.46), encoded by Aliivibrio_sp._A10_bc56__testmultiplegenomes.RAST.CDS.3830.
- H2O + 1-tetradecanoyl-sn-glycerol 3-phosphate <-> H+ + Glycerol 3-phosphate + Tetradecanoate (n-C14:0) in the cytosol. Lysophospholipase L1 2 acylglycerophosphotidate n C14 0 periplasm (EC 3.1.1.5), encoded by (Aliivibrio_sp._A10_bc56__testmultiplegenomes.RAST.CDS.4111 or Aliivibrio_sp._A10_bc56__testmultiplegenomes.RAST.CDS.4071 or Aliivibrio_sp._A10_bc56__testmultiplegenomes.RAST.CDS.4070) or (Aliivibrio_sp._A10_bc56__testmultiplegenomes.RAST.CDS.2162 or Aliivibrio_sp._A10_bc56__testmultiplegenomes.RAST.CDS.979).
- H2O + 2-tetradecanoyl-sn-glycerol 3-phosphate <-> 2 H+ + Glycerol 3-phosphate + Tetradecanoate (n-C14:0) in the cytosol. Lysophospholipase L2 2 acylglycerophosphotidate n C14 0 (EC 3.1.1.5), encoded by (Aliivibrio_sp._A10_bc56__testmultiplegenomes.RAST.CDS.4070 or Aliivibrio_sp._A10_bc56__testmultiplegenomes.RAST.CDS.4071 or Aliivibrio_sp._A10_bc56__testmultiplegenomes.RAST.CDS.4111) or (Aliivibrio_sp._A10_bc56__testmultiplegenomes.RAST.CDS.979 or Aliivibrio_sp._A10_bc56__testmultiplegenomes.RAST.CDS.2162).
- H2O + 2-hexadecanoyl-sn-glycerol 3-phosphate <-> 2 H+ + Glycerol 3-phosphate + Hexadecanoate (n-C16:0) in the cytosol. Lysophospholipase L2 2 acylglycerophosphotidate n C16 0 (EC 3.1.1.5), encoded by (Aliivibrio_sp._A10_bc56__testmultiplegenomes.RAST.CDS.4111 or Aliivibrio_sp._A10_bc56__testmultiplegenomes.RAST.CDS.4070 or Aliivibrio_sp._A10_bc56__testmultiplegenomes.RAST.CDS.4071) or (Aliivibrio_sp._A10_bc56__testmultiplegenomes.RAST.CDS.2162 or Aliivibrio_sp._A10_bc56__testmultiplegenomes.RAST.CDS.979).
- H2O + 2-hexadec-9-enoyl-sn-glycerol 3-phosphate <-> 2 H+ + Glycerol 3-phosphate + Hexadecenoate (n-C16:1) in the cytosol. Lysophospholipase L2 2 acylglycerophosphotidate n C16 1 (EC 3.1.1.5), encoded by (Aliivibrio_sp._A10_bc56__testmultiplegenomes.RAST.CDS.4071 or Aliivibrio_sp._A10_bc56__testmultiplegenomes.RAST.CDS.4070 or Aliivibrio_sp._A10_bc56__testmultiplegenomes.RAST.CDS.4111) or (Aliivibrio_sp._A10_bc56__testmultiplegenomes.RAST.CDS.2162 or Aliivibrio_sp._A10_bc56__testmultiplegenomes.RAST.CDS.979).
- H2O + 2-octadecanoyl-sn-glycerol 3-phosphate <-> 2 H+ + Glycerol 3-phosphate + Octadecanoate (n-C18:0) in the cytosol. Lysophospholipase L2 2 acylglycerophosphotidate n C18 0 (EC 3.1.1.5), encoded by (Aliivibrio_sp._A10_bc56__testmultiplegenomes.RAST.CDS.4111 or Aliivibrio_sp._A10_bc56__testmultiplegenomes.RAST.CDS.4071 or Aliivibrio_sp._A10_bc56__testmultiplegenomes.RAST.CDS.4070) or (Aliivibrio_sp._A10_bc56__testmultiplegenomes.RAST.CDS.2162 or Aliivibrio_sp._A10_bc56__testmultiplegenomes.RAST.CDS.979).
- H2O + 2-octadec-11-enoyl-sn-glycerol 3-phosphate <-> 2 H+ + Glycerol 3-phosphate + Octadecenoate (n-C18:1) in the cytosol. Lysophospholipase L2 2 acylglycerophosphotidate n C18 1 (EC 3.1.1.5), encoded by (Aliivibrio_sp._A10_bc56__testmultiplegenomes.RAST.CDS.4071 or Aliivibrio_sp._A10_bc56__testmultiplegenomes.RAST.CDS.4070 or Aliivibrio_sp._A10_bc56__testmultiplegenomes.RAST.CDS.4111) or (Aliivibrio_sp._A10_bc56__testmultiplegenomes.RAST.CDS.979 or Aliivibrio_sp._A10_bc56__testmultiplegenomes.RAST.CDS.2162).
- Glycerol 3-phosphate + CDP-1,2-didodecanoylglycerol <-> CMP + Phosphatidylglycerophosphate (didodecanoyl, n-C12:0) in the cytosol. Phosphatidylglycerol synthase n C12 0 (EC 2.7.8.5), encoded by Aliivibrio_sp._A10_bc56__testmultiplegenomes.RAST.CDS.113.
- H2O + Phosphatidylglycerophosphate (didodecanoyl, n-C12:0) -> H+ + Phosphate + Phosphatidylglycerol (didodecanoyl, n-C12:0) in the cytosol. phosphatidylglycerol phosphate phosphatase periplasm n C14 0 (EC 3.1.3.27), encoded by Aliivibrio_sp._A10_bc56__testmultiplegenomes.RAST.CDS.1783 or Aliivibrio_sp._A10_bc56__testmultiplegenomes.RAST.CDS.27.
- Glycerol 3-phosphate + CDP-1,2-ditetradecanoylglycerol <-> CMP + Phosphatidylglycerophosphate (ditetradecanoyl, n-C14:0) in the cytosol. Phosphatidylglycerol synthase n C14 0 (EC 2.7.8.5), encoded by Aliivibrio_sp._A10_bc56__testmultiplegenomes.RAST.CDS.113.
- H2O + Phosphatidylglycerophosphate (ditetradecanoyl, n-C14:0) -> H+ + Phosphate + Phosphatidylglycerol (ditetradecanoyl, n-C14:0) in the cytosol. phosphatidylglycerol phosphate phosphatase periplasm n C14 0 (EC 3.1.3.27), encoded by Aliivibrio_sp._A10_bc56__testmultiplegenomes.RAST.CDS.1783 or Aliivibrio_sp._A10_bc56__testmultiplegenomes.RAST.CDS.27.
- Glycerol 3-phosphate + CDP-1,2-ditetradec-7-enoylglycerol <-> CMP + Phosphatidylglycerophosphate (ditetradec-7-enoyl, n-C14:1) in the cytosol. Phosphatidylglycerol synthase n C14 1 (EC 2.7.8.5), encoded by Aliivibrio_sp._A10_bc56__testmultiplegenomes.RAST.CDS.113.
- H2O + Phosphatidylglycerophosphate (ditetradec-7-enoyl, n-C14:1) -> H+ + Phosphate + Phosphatidylglycerol (ditetradec-7-enoyl, n-C14:1) in the cytosol. phosphatidylglycerol phosphate phosphatase periplasm n C14 1 (EC 3.1.3.27), encoded by Aliivibrio_sp._A10_bc56__testmultiplegenomes.RAST.CDS.1783 or Aliivibrio_sp._A10_bc56__testmultiplegenomes.RAST.CDS.27.
- Glycerol 3-phosphate + CDP-1,2-dihexadecanoylglycerol <-> CMP + Phosphatidylglycerophosphate (dihexadecanoyl, n-C16:0) in the cytosol. Phosphatidylglycerol synthase n C16 0 (EC 2.7.8.5), encoded by Aliivibrio_sp._A10_bc56__testmultiplegenomes.RAST.CDS.113.
- H2O + Phosphatidylglycerophosphate (dihexadecanoyl, n-C16:0) -> H+ + Phosphate + Phosphatidylglycerol (dihexadecanoyl, n-C16:0) in the cytosol. phosphatidylglycerol phosphate phosphatase periplasm n C16 0 (EC 3.1.3.27), encoded by Aliivibrio_sp._A10_bc56__testmultiplegenomes.RAST.CDS.1783 or Aliivibrio_sp._A10_bc56__testmultiplegenomes.RAST.CDS.27.
- Phosphatidylglycerol (dihexadecanoyl, n-C16:0) + alipp <-> H+ + 2-Acyl-sn-glycero-3-phosphoglycerol (n-C16:0) + lipp in the cytosol. apolipoprotein N acyltransferase phosphatidylglycerol periplasm, encoded by Aliivibrio_sp._A10_bc56__testmultiplegenomes.RAST.CDS.1835.
- ATP + Hexadecanoate (n-C16:0) + 2-Acyl-sn-glycero-3-phosphoglycerol (n-C16:0) -> H+ + Diphosphate + AMP + Phosphatidylglycerol (dihexadecanoyl, n-C16:0) in the cytosol. 2 acyl glycerophospho glycerol acyltransferase n C16 0 (EC 2.3.1.40), encoded by Aliivibrio_sp._A10_bc56__testmultiplegenomes.RAST.CDS.157.
- H2O + 2-Acyl-sn-glycero-3-phosphoglycerol (n-C16:0) <-> H+ + Hexadecanoate (n-C16:0) + Glycerophosphoglycerol in the cytosol. Lysophospholipase L2 2 acylglycerophosphoglycerol n C16 0 (EC 3.1.1.5), encoded by (Aliivibrio_sp._A10_bc56__testmultiplegenomes.RAST.CDS.4111 or Aliivibrio_sp._A10_bc56__testmultiplegenomes.RAST.CDS.4070 or Aliivibrio_sp._A10_bc56__testmultiplegenomes.RAST.CDS.4071) or (Aliivibrio_sp._A10_bc56__testmultiplegenomes.RAST.CDS.2162 or Aliivibrio_sp._A10_bc56__testmultiplegenomes.RAST.CDS.979).
- H2O + 1-Acyl-sn-glycero-3-phosphoglycerol (n-C14:0) <-> H+ + Tetradecanoate (n-C14:0) + Glycerophosphoglycerol in the cytosol. Lysophospholipase L1 2 acylglycerophosphoglycerol n C14 0 periplasm (EC 3.1.1.5), encoded by (Aliivibrio_sp._A10_bc56__testmultiplegenomes.RAST.CDS.4071 or Aliivibrio_sp._A10_bc56__testmultiplegenomes.RAST.CDS.4070 or Aliivibrio_sp._A10_bc56__testmultiplegenomes.RAST.CDS.4111) or (Aliivibrio_sp._A10_bc56__testmultiplegenomes.RAST.CDS.2162 or Aliivibrio_sp._A10_bc56__testmultiplegenomes.RAST.CDS.979).
- H2O + 1-Acyl-sn-glycero-3-phosphoglycerol (n-C14:1) <-> H+ + Tetradecenoate (n-C14:1) + Glycerophosphoglycerol in the cytosol. Lysophospholipase L1 2 acylglycerophosphoglycerol n C14 1 periplasm (EC 3.1.1.5), encoded by (Aliivibrio_sp._A10_bc56__testmultiplegenomes.RAST.CDS.4111 or Aliivibrio_sp._A10_bc56__testmultiplegenomes.RAST.CDS.4071 or Aliivibrio_sp._A10_bc56__testmultiplegenomes.RAST.CDS.4070) or (Aliivibrio_sp._A10_bc56__testmultiplegenomes.RAST.CDS.979 or Aliivibrio_sp._A10_bc56__testmultiplegenomes.RAST.CDS.2162).
- H2O + 1-Acyl-sn-glycero-3-phosphoglycerol (n-C16:0) <-> H+ + Hexadecanoate (n-C16:0) + Glycerophosphoglycerol in the cytosol. Lysophospholipase L1 2 acylglycerophosphoglycerol n C16 0 periplasm (EC 3.1.1.5), encoded by (Aliivibrio_sp._A10_bc56__testmultiplegenomes.RAST.CDS.4111 or Aliivibrio_sp._A10_bc56__testmultiplegenomes.RAST.CDS.4071 or Aliivibrio_sp._A10_bc56__testmultiplegenomes.RAST.CDS.4070) or (Aliivibrio_sp._A10_bc56__testmultiplegenomes.RAST.CDS.2162 or Aliivibrio_sp._A10_bc56__testmultiplegenomes.RAST.CDS.979).
- H2O + 1-Acyl-sn-glycero-3-phosphoglycerol (n-C16:1) <-> H+ + Hexadecenoate (n-C16:1) + Glycerophosphoglycerol in the cytosol. Lysophospholipase L1 2 acylglycerophosphoglycerol n C16 1 periplasm (EC 3.1.1.5), encoded by (Aliivibrio_sp._A10_bc56__testmultiplegenomes.RAST.CDS.4071 or Aliivibrio_sp._A10_bc56__testmultiplegenomes.RAST.CDS.4070 or Aliivibrio_sp._A10_bc56__testmultiplegenomes.RAST.CDS.4111) or (Aliivibrio_sp._A10_bc56__testmultiplegenomes.RAST.CDS.2162 or Aliivibrio_sp._A10_bc56__testmultiplegenomes.RAST.CDS.979).
- H2O + 1-Acyl-sn-glycero-3-phosphoglycerol (n-C18:0) <-> H+ + Octadecanoate (n-C18:0) + Glycerophosphoglycerol in the cytosol. Lysophospholipase L1 2 acylglycerophosphoglycerol n C18 0 periplasm (EC 3.1.1.5), encoded by (Aliivibrio_sp._A10_bc56__testmultiplegenomes.RAST.CDS.4070 or Aliivibrio_sp._A10_bc56__testmultiplegenomes.RAST.CDS.4071 or Aliivibrio_sp._A10_bc56__testmultiplegenomes.RAST.CDS.4111) or (Aliivibrio_sp._A10_bc56__testmultiplegenomes.RAST.CDS.979 or Aliivibrio_sp._A10_bc56__testmultiplegenomes.RAST.CDS.2162).
- H2O + 1-Acyl-sn-glycero-3-phosphoglycerol (n-C18:1) <-> H+ + Octadecenoate (n-C18:1) + Glycerophosphoglycerol in the cytosol. Lysophospholipase L1 2 acylglycerophosphoglycerol n C18 1 periplasm (EC 3.1.1.5), encoded by (Aliivibrio_sp._A10_bc56__testmultiplegenomes.RAST.CDS.4071 or Aliivibrio_sp._A10_bc56__testmultiplegenomes.RAST.CDS.4070 or Aliivibrio_sp._A10_bc56__testmultiplegenomes.RAST.CDS.4111) or (Aliivibrio_sp._A10_bc56__testmultiplegenomes.RAST.CDS.2162 or Aliivibrio_sp._A10_bc56__testmultiplegenomes.RAST.CDS.979).
- H2O + 2-Acyl-sn-glycero-3-phosphoglycerol (n-C14:0) <-> H+ + Tetradecanoate (n-C14:0) + Glycerophosphoglycerol in the cytosol. Lysophospholipase L2 2 acylglycerophosphoglycerol n C14 0 (EC 3.1.1.5), encoded by (Aliivibrio_sp._A10_bc56__testmultiplegenomes.RAST.CDS.4071 or Aliivibrio_sp._A10_bc56__testmultiplegenomes.RAST.CDS.4070 or Aliivibrio_sp._A10_bc56__testmultiplegenomes.RAST.CDS.4111) or (Aliivibrio_sp._A10_bc56__testmultiplegenomes.RAST.CDS.2162 or Aliivibrio_sp._A10_bc56__testmultiplegenomes.RAST.CDS.979).
- H2O + 2-Acyl-sn-glycero-3-phosphoglycerol (n-C16:1) <-> H+ + Hexadecenoate (n-C16:1) + Glycerophosphoglycerol in the cytosol. Lysophospholipase L2 2 acylglycerophosphoglycerol n C16 1 (EC 3.1.1.5), encoded by (Aliivibrio_sp._A10_bc56__testmultiplegenomes.RAST.CDS.4071 or Aliivibrio_sp._A10_bc56__testmultiplegenomes.RAST.CDS.4070 or Aliivibrio_sp._A10_bc56__testmultiplegenomes.RAST.CDS.4111) or (Aliivibrio_sp._A10_bc56__testmultiplegenomes.RAST.CDS.2162 or Aliivibrio_sp._A10_bc56__testmultiplegenomes.RAST.CDS.979).
- H2O + 2-Acyl-sn-glycero-3-phosphoglycerol (n-C18:0) <-> H+ + Octadecanoate (n-C18:0) + Glycerophosphoglycerol in the cytosol. Lysophospholipase L2 2 acylglycerophosphoglycerol n C18 0 (EC 3.1.1.5), encoded by (Aliivibrio_sp._A10_bc56__testmultiplegenomes.RAST.CDS.4070 or Aliivibrio_sp._A10_bc56__testmultiplegenomes.RAST.CDS.4071 or Aliivibrio_sp._A10_bc56__testmultiplegenomes.RAST.CDS.4111) or (Aliivibrio_sp._A10_bc56__testmultiplegenomes.RAST.CDS.2162 or Aliivibrio_sp._A10_bc56__testmultiplegenomes.RAST.CDS.979).
- H2O + 2-Acyl-sn-glycero-3-phosphoglycerol (n-C18:1) <-> H+ + Octadecenoate (n-C18:1) + Glycerophosphoglycerol in the cytosol. Lysophospholipase L2 2 acylglycerophosphoglycerol n C18 1 (EC 3.1.1.5), encoded by (Aliivibrio_sp._A10_bc56__testmultiplegenomes.RAST.CDS.4111 or Aliivibrio_sp._A10_bc56__testmultiplegenomes.RAST.CDS.4070 or Aliivibrio_sp._A10_bc56__testmultiplegenomes.RAST.CDS.4071) or (Aliivibrio_sp._A10_bc56__testmultiplegenomes.RAST.CDS.979 or Aliivibrio_sp._A10_bc56__testmultiplegenomes.RAST.CDS.2162).
- ATP + Octadecenoate (n-C18:1) + 2-Acyl-sn-glycero-3-phosphoethanolamine (n-C18:1) -> H+ + Diphosphate + AMP + Phosphatidylethanolamine (dioctadec-11-enoyl, n-C18:1) in the cytosol. 2 acyl glycerophospho ethanolamine acyltransferase n C18 1 (EC 2.3.1.40), encoded by Aliivibrio_sp._A10_bc56__testmultiplegenomes.RAST.CDS.157.
- ATP + Octadecenoate (n-C18:1) + 2-Acyl-sn-glycero-3-phosphoglycerol (n-C18:1) -> H+ + Diphosphate + AMP + Phosphatidylglycerol (dioctadec-11-enoyl, n-C18:1) in the cytosol. 2 acyl glycerophospho glycerol acyltransferase n C18 1 (EC 2.3.1.40), encoded by Aliivibrio_sp._A10_bc56__testmultiplegenomes.RAST.CDS.157.
- H2O + 2-Acyl-sn-glycero-3-phosphoethanolamine (n-C18:1) <-> H+ + Sn-Glycero-3-phosphoethanolamine + Octadecenoate (n-C18:1) in the cytosol. Lysophospholipase L2 2 acylglycerophosphoethanolamine n C18 1 (EC 3.1.1.5), encoded by (Aliivibrio_sp._A10_bc56__testmultiplegenomes.RAST.CDS.4111 or Aliivibrio_sp._A10_bc56__testmultiplegenomes.RAST.CDS.4071 or Aliivibrio_sp._A10_bc56__testmultiplegenomes.RAST.CDS.4070) or (Aliivibrio_sp._A10_bc56__testmultiplegenomes.RAST.CDS.979 or Aliivibrio_sp._A10_bc56__testmultiplegenomes.RAST.CDS.2162).
- H2O + 1-Acyl-sn-glycero-3-phosphoethanolamine (n-C14:0) <-> H+ + Sn-Glycero-3-phosphoethanolamine + Tetradecanoate (n-C14:0) in the cytosol. Lysophospholipase L1 2 acylglycerophosphoethanolamine n C14 0 periplasm (EC 3.1.1.5), encoded by (Aliivibrio_sp._A10_bc56__testmultiplegenomes.RAST.CDS.4111 or Aliivibrio_sp._A10_bc56__testmultiplegenomes.RAST.CDS.4070 or Aliivibrio_sp._A10_bc56__testmultiplegenomes.RAST.CDS.4071) or (Aliivibrio_sp._A10_bc56__testmultiplegenomes.RAST.CDS.2162 or Aliivibrio_sp._A10_bc56__testmultiplegenomes.RAST.CDS.979).
- H2O + 1-Acyl-sn-glycero-3-phosphoethanolamine (n-C14:1) <-> H+ + Sn-Glycero-3-phosphoethanolamine + Tetradecenoate (n-C14:1) in the cytosol. Lysophospholipase L1 2 acylglycerophosphoethanolamine n C14 1 periplasm (EC 3.1.1.5), encoded by (Aliivibrio_sp._A10_bc56__testmultiplegenomes.RAST.CDS.4111 or Aliivibrio_sp._A10_bc56__testmultiplegenomes.RAST.CDS.4071 or Aliivibrio_sp._A10_bc56__testmultiplegenomes.RAST.CDS.4070) or (Aliivibrio_sp._A10_bc56__testmultiplegenomes.RAST.CDS.2162 or Aliivibrio_sp._A10_bc56__testmultiplegenomes.RAST.CDS.979).
- H2O + 1-Acyl-sn-glycero-3-phosphoethanolamine (n-C16:0) <-> H+ + Hexadecanoate (n-C16:0) + Sn-Glycero-3-phosphoethanolamine in the cytosol. Lysophospholipase L1 2 acylglycerophosphoethanolamine n C16 0 periplasm (EC 3.1.1.5), encoded by (Aliivibrio_sp._A10_bc56__testmultiplegenomes.RAST.CDS.4111 or Aliivibrio_sp._A10_bc56__testmultiplegenomes.RAST.CDS.4070 or Aliivibrio_sp._A10_bc56__testmultiplegenomes.RAST.CDS.4071) or (Aliivibrio_sp._A10_bc56__testmultiplegenomes.RAST.CDS.2162 or Aliivibrio_sp._A10_bc56__testmultiplegenomes.RAST.CDS.979).
- H2O + 1-Acyl-sn-glycero-3-phosphoethanolamine (n-C16:1) <-> H+ + Sn-Glycero-3-phosphoethanolamine + Hexadecenoate (n-C16:1) in the cytosol. Lysophospholipase L1 2 acylglycerophosphoethanolamine n C16 1 periplasm (EC 3.1.1.5), encoded by (Aliivibrio_sp._A10_bc56__testmultiplegenomes.RAST.CDS.4070 or Aliivibrio_sp._A10_bc56__testmultiplegenomes.RAST.CDS.4071 or Aliivibrio_sp._A10_bc56__testmultiplegenomes.RAST.CDS.4111) or (Aliivibrio_sp._A10_bc56__testmultiplegenomes.RAST.CDS.2162 or Aliivibrio_sp._A10_bc56__testmultiplegenomes.RAST.CDS.979).
- H2O + 2-Acyl-sn-glycero-3-phosphoethanolamine (n-C14:0) <-> H+ + Sn-Glycero-3-phosphoethanolamine + Tetradecanoate (n-C14:0) in the cytosol. Lysophospholipase L2 2 acylglycerophosphoethanolamine n C14 0 (EC 3.1.1.5), encoded by (Aliivibrio_sp._A10_bc56__testmultiplegenomes.RAST.CDS.4071 or Aliivibrio_sp._A10_bc56__testmultiplegenomes.RAST.CDS.4070 or Aliivibrio_sp._A10_bc56__testmultiplegenomes.RAST.CDS.4111) or (Aliivibrio_sp._A10_bc56__testmultiplegenomes.RAST.CDS.979 or Aliivibrio_sp._A10_bc56__testmultiplegenomes.RAST.CDS.2162).
- H2O + 2-Acyl-sn-glycero-3-phosphoethanolamine (n-C16:0) <-> H+ + Hexadecanoate (n-C16:0) + Sn-Glycero-3-phosphoethanolamine in the cytosol. Lysophospholipase L2 2 acylglycerophosphoethanolamine n C16 0 (EC 3.1.1.5), encoded by (Aliivibrio_sp._A10_bc56__testmultiplegenomes.RAST.CDS.4111 or Aliivibrio_sp._A10_bc56__testmultiplegenomes.RAST.CDS.4071 or Aliivibrio_sp._A10_bc56__testmultiplegenomes.RAST.CDS.4070) or (Aliivibrio_sp._A10_bc56__testmultiplegenomes.RAST.CDS.979 or Aliivibrio_sp._A10_bc56__testmultiplegenomes.RAST.CDS.2162).
- H2O + 2-Acyl-sn-glycero-3-phosphoethanolamine (n-C16:1) <-> H+ + Sn-Glycero-3-phosphoethanolamine + Hexadecenoate (n-C16:1) in the cytosol. Lysophospholipase L2 2 acylglycerophosphoethanolamine n C16 1 (EC 3.1.1.5), encoded by (Aliivibrio_sp._A10_bc56__testmultiplegenomes.RAST.CDS.4111 or Aliivibrio_sp._A10_bc56__testmultiplegenomes.RAST.CDS.4071 or Aliivibrio_sp._A10_bc56__testmultiplegenomes.RAST.CDS.4070) or (Aliivibrio_sp._A10_bc56__testmultiplegenomes.RAST.CDS.979 or Aliivibrio_sp._A10_bc56__testmultiplegenomes.RAST.CDS.2162).
- H2O + 2-Acyl-sn-glycero-3-phosphoethanolamine (n-C18:0) <-> H+ + Sn-Glycero-3-phosphoethanolamine + Octadecanoate (n-C18:0) in the cytosol. Lysophospholipase L2 2 acylglycerophosphoethanolamine n C18 0 (EC 3.1.1.5), encoded by (Aliivibrio_sp._A10_bc56__testmultiplegenomes.RAST.CDS.4071 or Aliivibrio_sp._A10_bc56__testmultiplegenomes.RAST.CDS.4070 or Aliivibrio_sp._A10_bc56__testmultiplegenomes.RAST.CDS.4111) or (Aliivibrio_sp._A10_bc56__testmultiplegenomes.RAST.CDS.979 or Aliivibrio_sp._A10_bc56__testmultiplegenomes.RAST.CDS.2162).
- ATP + Octadecanoate (n-C18:0) + 2-Acyl-sn-glycero-3-phosphoethanolamine (n-C18:0) -> H+ + Diphosphate + AMP + Phosphatidylethanolamine (dioctadecanoyl, n-C18:0) in the cytosol. 2 acyl glycerophospho ethanolamine acyltransferase n C18 0 (EC 2.3.1.40), encoded by Aliivibrio_sp._A10_bc56__testmultiplegenomes.RAST.CDS.157.
- ATP + Octadecanoate (n-C18:0) + 2-Acyl-sn-glycero-3-phosphoglycerol (n-C18:0) -> H+ + Diphosphate + AMP + Phosphatidylglycerol (dioctadecanoyl, n-C18:0) in the cytosol. 2 acyl glycerophospho glycerol acyltransferase n C18 0 (EC 2.3.1.40), encoded by Aliivibrio_sp._A10_bc56__testmultiplegenomes.RAST.CDS.157.
- 2 Phosphatidylglycerol (dioctadecanoyl, n-C18:0) -> Glycerol + Cardiolipin (tetraoctadecanoyl, n-C18:0) in the cytosol. stearoyl cardiolipin synthase, encoded by unknown gene.
- H2O + 1,2-dioctadecanoyl-sn-glycerol 3-phosphate <-> H+ + Octadecanoate (n-C18:0) + 2-octadecanoyl-sn-glycerol 3-phosphate in the cytosol. Phospholipase A1 phosphatidate n C18 0 periplasm (EC 3.1.1.32), encoded by Aliivibrio_sp._A10_bc56__testmultiplegenomes.RAST.CDS.39.
- ATP + Hexadecenoate (n-C16:1) + 2-Acyl-sn-glycero-3-phosphoglycerol (n-C16:1) -> H+ + Diphosphate + AMP + Phosphatidylglycerol (dihexadec-9-enoyl, n-C16:1) in the cytosol. 2 acyl glycerophospho glycerol acyltransferase n C16 1 (EC 2.3.1.40), encoded by Aliivibrio_sp._A10_bc56__testmultiplegenomes.RAST.CDS.157.
- ATP + CoA + Hexadecenoate (n-C16:1) -> Diphosphate + AMP + Hexadecenoyl-CoA (n-C16:1CoA) in the cytosol. fatty acid CoA ligase hexadecenoate peroxisomal, encoded by Aliivibrio_sp._A10_bc56__testmultiplegenomes.RAST.CDS.746 or Aliivibrio_sp._A10_bc56__testmultiplegenomes.RAST.CDS.1597 or Aliivibrio_sp._A10_bc56__testmultiplegenomes.RAST.CDS.199 or Aliivibrio_sp._A10_bc56__testmultiplegenomes.RAST.CDS.753.
- ATP + Hexadecanoate (n-C16:0) + 2-Acyl-sn-glycero-3-phosphoethanolamine (n-C16:0) -> H+ + Diphosphate + AMP + Phosphatidylethanolamine (dihexadecanoyl, n-C16:0) in the cytosol. 2 acyl glycerophospho ethanolamine acyltransferase n C16 0 (EC 2.3.1.40), encoded by Aliivibrio_sp._A10_bc56__testmultiplegenomes.RAST.CDS.157.
- Phosphatidylethanolamine (dihexadecanoyl, n-C16:0) + alipp <-> H+ + 2-Acyl-sn-glycero-3-phosphoethanolamine (n-C16:0) + lipp in the cytosol. apolipoprotein N acyltransferase phosphatidylethanolamine periplasm, encoded by Aliivibrio_sp._A10_bc56__testmultiplegenomes.RAST.CDS.1835.
- ATP + Tetradecenoate (n-C14:1) + 2-Acyl-sn-glycero-3-phosphoethanolamine (n-C14:1) -> H+ + Diphosphate + AMP + Phosphatidylethanolamine (ditetradec-7-enoyl, n-C14:1) in the cytosol. 2 acyl glycerophospho ethanolamine acyltransferase n C14 1 (EC 2.3.1.40), encoded by Aliivibrio_sp._A10_bc56__testmultiplegenomes.RAST.CDS.157.
- ATP + CoA + Octadecenoate (n-C18:1) -> Diphosphate + AMP + Octadecenoyl-CoA (n-C18:1CoA) in the cytosol. fatty acid CoA ligase octadecenoate, encoded by Aliivibrio_sp._A10_bc56__testmultiplegenomes.RAST.CDS.199 or Aliivibrio_sp._A10_bc56__testmultiplegenomes.RAST.CDS.753 or Aliivibrio_sp._A10_bc56__testmultiplegenomes.RAST.CDS.1597 or Aliivibrio_sp._A10_bc56__testmultiplegenomes.RAST.CDS.746.
- Glycerol 3-phosphate + CDP-1,2-dihexadec-9-enoylglycerol <-> CMP + Phosphatidylglycerophosphate (dihexadec-9-enoyl, n-C16:1) in the cytosol. Phosphatidylglycerol synthase n C16 1 (EC 2.7.8.5), encoded by Aliivibrio_sp._A10_bc56__testmultiplegenomes.RAST.CDS.113.
- H2O + Phosphatidylglycerophosphate (dihexadec-9-enoyl, n-C16:1) -> H+ + Phosphate + Phosphatidylglycerol (dihexadec-9-enoyl, n-C16:1) in the cytosol. phosphatidylglycerol phosphate phosphatase periplasm n C16 1 (EC 3.1.3.27), encoded by Aliivibrio_sp._A10_bc56__testmultiplegenomes.RAST.CDS.1783 or Aliivibrio_sp._A10_bc56__testmultiplegenomes.RAST.CDS.27.
- Glycerol 3-phosphate + CDP-1,2-dioctadecanoylglycerol <-> CMP + Phosphatidylglycerophosphate (dioctadecanoyl, n-C18:0) in the cytosol. Phosphatidylglycerol synthase n C18 0 (EC 2.7.8.5), encoded by Aliivibrio_sp._A10_bc56__testmultiplegenomes.RAST.CDS.113.
- H2O + Phosphatidylglycerophosphate (dioctadecanoyl, n-C18:0) -> H+ + Phosphate + Phosphatidylglycerol (dioctadecanoyl, n-C18:0) in the cytosol. phosphatidylglycerol phosphate phosphatase periplasm n C18 0 (EC 3.1.3.27), encoded by Aliivibrio_sp._A10_bc56__testmultiplegenomes.RAST.CDS.1783 or Aliivibrio_sp._A10_bc56__testmultiplegenomes.RAST.CDS.27.
- H+ + Glycerol 3-phosphate + Palmitoyl-CoA (n-C16:0CoA) -> CoA + 1-hexadecanoyl-sn-glycerol 3-phosphate in the cytosol. glycerol 3 phosphate acyl coa acyltransferase 16 0 (EC 2.3.1.15), encoded by Aliivibrio_sp._A10_bc56__testmultiplegenomes.RAST.CDS.940.
- Glycerol 3-phosphate + Tetradecanoyl-CoA (n-C14:0CoA) -> CoA + 1-tetradecanoyl-sn-glycerol 3-phosphate in the cytosol. myristoyl glycerol 3 phosphate O acyltransferase (EC 2.3.1.15), encoded by Aliivibrio_sp._A10_bc56__testmultiplegenomes.RAST.CDS.940.
- Glycerol 3-phosphate + cdpdihpdecg <-> CMP + pgpi17 in the cytosol. isoheptadecanoyl CDPdiacylglycerol sn glycerol 3 phosphate 3 phosphatidyltransferase (EC 2.7.8.5), encoded by Aliivibrio_sp._A10_bc56__testmultiplegenomes.RAST.CDS.113.
- H2O + pgpi17 -> H+ + Phosphate + pgi17 in the cytosol. isoheptadecanoyl Phosphatidylglycerophosphate phosphohydrolase (EC 3.1.3.27), encoded by Aliivibrio_sp._A10_bc56__testmultiplegenomes.RAST.CDS.1783 or Aliivibrio_sp._A10_bc56__testmultiplegenomes.RAST.CDS.27.
- Glycerol 3-phosphate + cdpdaihpdecg <-> CMP + pgpai17 in the cytosol. anteisoheptadecanoyl CDPdiacylglycerol sn glycerol 3 phosphate 3 phosphatidyltransferase (EC 2.7.8.5), encoded by Aliivibrio_sp._A10_bc56__testmultiplegenomes.RAST.CDS.113.
- H2O + pgpai17 -> H+ + Phosphate + pgai17 in the cytosol. anteisoheptadecanoyl Phosphatidylglycerophosphate phosphohydrolase (EC 3.1.3.27), encoded by Aliivibrio_sp._A10_bc56__testmultiplegenomes.RAST.CDS.1783 or Aliivibrio_sp._A10_bc56__testmultiplegenomes.RAST.CDS.27.
- Glycerol 3-phosphate + cdpditdecg <-> CMP + pgpi14 in the cytosol. isotetradecanoyl CDPdiacylglycerol sn glycerol 3 phosphate 3 phosphatidyltransferase (EC 2.7.8.5), encoded by Aliivibrio_sp._A10_bc56__testmultiplegenomes.RAST.CDS.113.
- H2O + pgpi14 -> H+ + Phosphate + pgi14 in the cytosol. isotetradecanoyl Phosphatidylglycerophosphate phosphohydrolase (EC 3.1.3.27), encoded by Aliivibrio_sp._A10_bc56__testmultiplegenomes.RAST.CDS.1783 or Aliivibrio_sp._A10_bc56__testmultiplegenomes.RAST.CDS.27.
- Glycerol 3-phosphate + cdpdipdecg <-> CMP + pgpi15 in the cytosol. isopentadecanoyl CDPdiacylglycerol sn glycerol 3 phosphate 3 phosphatidyltransferase (EC 2.7.8.5), encoded by Aliivibrio_sp._A10_bc56__testmultiplegenomes.RAST.CDS.113.
- H2O + pgpi15 -> H+ + Phosphate + pgi15 in the cytosol. isopentadecanoyl Phosphatidylglycerophosphate phosphohydrolase (EC 3.1.3.27), encoded by Aliivibrio_sp._A10_bc56__testmultiplegenomes.RAST.CDS.1783 or Aliivibrio_sp._A10_bc56__testmultiplegenomes.RAST.CDS.27.
- Glycerol 3-phosphate + cdpdaipdecg <-> CMP + pgpai15 in the cytosol. anteisopentadecanoyl CDPdiacylglycerol sn glycerol 3 phosphate 3 phosphatidyltransferase (EC 2.7.8.5), encoded by Aliivibrio_sp._A10_bc56__testmultiplegenomes.RAST.CDS.113.
- H2O + pgpai15 -> H+ + Phosphate + pgai15 in the cytosol. anteisopentadecanoyl Phosphatidylglycerophosphate phosphohydrolase (EC 3.1.3.27), encoded by Aliivibrio_sp._A10_bc56__testmultiplegenomes.RAST.CDS.1783 or Aliivibrio_sp._A10_bc56__testmultiplegenomes.RAST.CDS.27.
- Glycerol 3-phosphate + cdpdihdecg <-> CMP + pgpi16 in the cytosol. isohexadecanoyl CDPdiacylglycerol sn glycerol 3 phosphate 3 phosphatidyltransferase (EC 2.7.8.5), encoded by Aliivibrio_sp._A10_bc56__testmultiplegenomes.RAST.CDS.113.
- H2O + pgpi16 -> H+ + Phosphate + pgi16 in the cytosol. isohexadecanoyl Phosphatidylglycerophosphate phosphohydrolase (EC 3.1.3.27), encoded by Aliivibrio_sp._A10_bc56__testmultiplegenomes.RAST.CDS.1783 or Aliivibrio_sp._A10_bc56__testmultiplegenomes.RAST.CDS.27.
- L-Serine + CDP-1,2-didodecanoylglycerol -> 2 H+ + CMP + Phosphatidylserine (didodecanoyl, n-C12:0) in the cytosol. Phosphatidylserine syntase n C12 0 (EC 2.7.8.8), encoded by Aliivibrio_sp._A10_bc56__testmultiplegenomes.RAST.CDS.928.
- 2 H+ + Phosphatidylserine (didodecanoyl, n-C12:0) -> CO2 + Phosphatidylethanolamine (didodecanoyl, n-C12:0) in the cytosol. Phosphatidylserine decarboxylase n C12 0 (EC 4.1.1.65), encoded by Aliivibrio_sp._A10_bc56__testmultiplegenomes.RAST.CDS.825.
- L-Serine + CDP-1,2-ditetradecanoylglycerol -> 2 H+ + CMP + Phosphatidylserine (ditetradecanoyl, n-C14:0) in the cytosol. Phosphatidylserine syntase n C14 0 (EC 2.7.8.8), encoded by Aliivibrio_sp._A10_bc56__testmultiplegenomes.RAST.CDS.928.
- 2 H+ + Phosphatidylserine (ditetradecanoyl, n-C14:0) -> CO2 + Phosphatidylethanolamine (ditetradecanoyl, n-C14:0) in the cytosol. Phosphatidylserine decarboxylase n C14 0 (EC 4.1.1.65), encoded by Aliivibrio_sp._A10_bc56__testmultiplegenomes.RAST.CDS.825.